Pathway: Vitamin B6 metabolism - Yersinia hibernica LC20
KEGG pathway yel00750
Organism: Yersinia hibernica LC20 (Prokaryotes > Bacteria > Enterobacteria > Yersinia)
Derived from the reference map by orthology, which does not show that the pathway is active here.
Class: Metabolism > Metabolism of cofactors and vitamins

## Pyridoxal phosphate biosynthesis, erythrose-4P => pyridoxal-P (module M00124, partly present)
1) D-Erythrose 4-phosphate <=> 4-Phospho-D-erythronate. D-Erythrose 4-phosphate + NAD+ + H2O <=> 4-Phospho-D-erythronate + NADH + H+ (R01825, EC 1.2.1.72). Catalysed by D-erythrose 4-phosphate dehydrogenase: LC20_00995.
2) 4-Phospho-D-erythronate <=> 2-Oxo-3-hydroxy-4-phosphobutanoate. 4-Phospho-D-erythronate + NAD+ <=> 2-Oxo-3-hydroxy-4-phosphobutanoate + NADH + H+ (R04210, EC 1.1.1.290). Catalysed by erythronate-4-phosphate dehydrogenase: LC20_03733.
3) 2-Oxo-3-hydroxy-4-phosphobutanoate <=> O-Phospho-4-hydroxy-L-threonine. Reaction R05085. No gene is listed for this step.
4) O-Phospho-4-hydroxy-L-threonine => 2-Amino-3-oxo-4-phosphonooxybutyrate. O-Phospho-4-hydroxy-L-threonine + NAD+ <=> 2-Amino-3-oxo-4-phosphonooxybutyrate + NADH + H+ (R05681, EC 1.1.1.262). Catalysed by 4-hydroxythreonine-4-phosphate dehydrogenase: pdxA (LC20_04548).
5) 2-Amino-3-oxo-4-phosphonooxybutyrate => 3-Amino-2-oxopropyl phosphate. 2-Amino-3-oxo-4-phosphonooxybutyrate <=> 3-Amino-2-oxopropyl phosphate + CO2 (R07406, EC 1.1.1.262). Catalysed by 4-hydroxythreonine-4-phosphate dehydrogenase: pdxA.
6) 3-Amino-2-oxopropyl phosphate => Pyridoxine phosphate. 3-Amino-2-oxopropyl phosphate + 1-Deoxy-D-xylulose 5-phosphate <=> Pyridoxine phosphate + Orthophosphate + 2 H2O (R05838, EC 2.6.99.2). Catalysed by pyridoxine 5-phosphate synthase: LC20_08495.
7) Pyridoxine phosphate => Pyridoxal phosphate. Pyridoxine phosphate + Oxygen <=> Hydrogen peroxide + Pyridoxal phosphate (R00278, EC 1.4.3.5). Catalysed by pyridoxamine 5'-phosphate oxidase: pdxH (LC20_02892).

## Further reactions
  O-Phospho-4-hydroxy-L-threonine => 4-Hydroxy-L-threonine. O-Phospho-4-hydroxy-L-threonine + H2O <=> 4-Hydroxy-L-threonine + Orthophosphate (R05086, EC 4.2.3.1). Catalysed by threonine synthase: LC20_04578.
  Pyridoxal => Pyridoxal phosphate. ATP + Pyridoxal <=> ADP + Pyridoxal phosphate (R00174, EC 2.7.1.35). Catalysed by pyridoxine kinase: LC20_02890.
  Pyridoxine <=> Pyridoxal. Pyridoxine + Oxygen <=> Pyridoxal + Hydrogen peroxide (R01711, EC 1.4.3.5). Catalysed by pyridoxamine 5'-phosphate oxidase: pdxH.
  Pyridoxine => Pyridoxine phosphate. ATP + Pyridoxine <=> ADP + Pyridoxine phosphate (R01909, EC 2.7.1.35). Catalysed by pyridoxine kinase: LC20_02890.
  Pyridoxamine phosphate => Pyridoxal phosphate. Pyridoxamine phosphate + H2O + Oxygen <=> Pyridoxal phosphate + Ammonia + Hydrogen peroxide (R00277, EC 1.4.3.5). Catalysed by pyridoxamine 5'-phosphate oxidase: pdxH.
  Pyridoxamine <=> Pyridoxal. Pyridoxamine + H2O + Oxygen <=> Pyridoxal + Ammonia + Hydrogen peroxide (R01710, EC 1.4.3.5). Catalysed by pyridoxamine 5'-phosphate oxidase: pdxH.
  Pyridoxamine => Pyridoxamine phosphate. ATP + Pyridoxamine <=> ADP + Pyridoxamine phosphate (R02493, EC 2.7.1.35). Catalysed by pyridoxine kinase: LC20_02890.

## Compounds on the reference map, across all species
Pyridoxal phosphate; L-Glutamine; D-Ribose 5-phosphate; D-Glyceraldehyde 3-phosphate; Succinate semialdehyde; Pyridoxal; Glycolaldehyde; D-Erythrose 4-phosphate; Pyridoxine; Pyridoxamine; Pyridoxine phosphate; Pyridoxamine phosphate; 4-Pyridoxate; 4-Pyridoxolactone; 2-(Acetamidomethylene)succinate; 3-Hydroxy-2-methylpyridine-5-carboxylate; 4-Phospho-D-erythronate; 2-(Hydroxymethyl)-4-oxobutanoate; 3-Hydroxy-2-methylpyridine-4,5-dicarboxylate; 2-(Hydroxymethyl)-3-(acetamidomethylene)succinate; 3-Hydroxy-4-hydroxymethyl-2-methylpyridine-5-carboxylate; 2-Methyl-3-hydroxy-5-formylpyridine-4-carboxylate; Isopyridoxal; 5-Pyridoxolactone; 2-Oxo-3-hydroxy-4-phosphobutanoate; O-Phospho-4-hydroxy-L-threonine; 4-Hydroxy-L-threonine; 2-Amino-3-oxo-4-phosphonooxybutyrate; 3-Amino-2-oxopropyl phosphate

## Related pathways
  Glycolysis / Gluconeogenesis; Pentose phosphate pathway; Glyoxylate and dicarboxylate metabolism; Butanoate metabolism; Thiamine metabolism
